AGORA2 Streptococcus mutans A9: Lysine metabolism
Organism: Streptococcus mutans A9
10 reactions and 8 genes.

- 2-Oxoglutarate + N6-Acetyl-LL-2,6-diaminoheptanedioate <=> N Acetyl L 2 amino 6 oxopimelate + L-glutamate in the cytosol. Acetyl-L,L-diaminopimelate aminotransferase (EC 2.6.1.-), encoded by SMU54_RS01285.
- H2O + NAD+ + L-saccharopinate(1-) <=> L-allysine + L-glutamate + H+ + NADH in the cytosol. N6-(L-1,3-Dicarboxypropyl)-L-lysine:NAD+ oxidoreductase, encoded by I6L88_RS03120.
- H2O + Lysopine + NADP+ <=> H+ + L-lysine + NADPH + Pyruvate in the cytosol. N2-(D-1-carboxylethyl)-L-lysine:NADP+ oxidoreductase (L-lysine-forming), encoded by SMU54_RS06115 or WP_002268892.1.
- L-Aspartate 4-semialdehyde + Pyruvate => 2,3-Dihydrodipicolinate + 2 H2O + H+ in the cytosol. dihydrodipicolinate synthase (EC 4.3.3.7), no gene assigned.
- 2,3-Dihydrodipicolinate + H+ + NADPH => NADP+ + 2,3,4,5-Tetrahydrodipicolinate in the cytosol. dihydrodipicolinate reductase (NADPH) (EC 1.3.1.26), encoded by WP_002277616.1.
- H2O + H+ + 2,3,4,5-Tetrahydrodipicolinate => L-2-Amino-6-oxopimelate in the cytosol. 2,3,4,5-Tetrahydrodipicolinate conversion to L-2-Amino-6-oxopimelate (spontaneous), no gene assigned.
- L-2-Amino-6-oxopimelate => H2O + H+ + 2,3,4,5-Tetrahydrodipicolinate in the cytosol. L-2-Amino-6-oxopimelate conversion to 2,3,4,5-Tetrahydrodipicolinate (spontaneous), no gene assigned.
- NAD+ + 2,3,4,5-Tetrahydrodipicolinate <=> 2,3-Dihydrodipicolinate + H+ + NADH in the cytosol. 2,3,4,5-Tetrahydrodipicolinate:NAD+ oxidoreductase, encoded by WP_002277616.1.
- H2O + N6-Acetyl-LL-2,6-diaminoheptanedioate => LL-2,6-Diaminoheptanedioate + Acetate in the cytosol. N-acetyl-L,L-diaminopimelate deacetylase irreversible, encoded by SMU54_RS02310.
- meso-2,6-Diaminoheptanedioate + H+ => CO2 + L-lysine in the cytosol. diaminopimelate decarboxylase (EC 4.1.1.20), encoded by SMU54_RS05465 or WP_002262554.1.